filtered-Reactions.tbl (DriesClose/Validation-PaRMMoSaHN): L-phenylalanine biosynthesis I
Organism: an organism or community that the file does not name
3 reactions and 3 genes.

reaction | equation | compartment | EC | gene rule | PMID
L-Tryptophan:2-oxoglutarate aminotransferase | 2-Oxoglutarate + L-Tryptophan <=> L-Glutamate + Indolepyruvate | cytosol | 2.6.1.1, 2.6.1.57, 2.6.1.27 | EABAIN_00200 or EABAIN_00975 or EABAIN_10010 | -
L-Phenylalanine:2-oxoglutarate aminotransferase | 2-Oxoglutarate + L-Phenylalanine <=> L-Glutamate + Phenylpyruvate | cytosol | 2.6.1.1, 2.6.1.57, 2.6.1.27 | EABAIN_00200 or EABAIN_00975 or EABAIN_10010 | -
5-Hydroxy-L-tryptophan:2-oxoglutarate aminotransferase | 2-Oxoglutarate + 5-Hydroxy-L-tryptophan <=> L-Glutamate + 5-Hydroxyindolepyruvate | cytosol | 2.6.1.1, 2.6.1.57, 2.6.1.27 | EABAIN_00200 or EABAIN_00975 or EABAIN_10010 | -